One subsystem of MegaModel for ASV01464;seqs=6653;samples=108 from 1 members (ModelSEED/MicrobiomeNotebooks), a genome-scale metabolic model of an organism or community that the file does not name: 3 reactions and 3 genes.
The model file names no subsystems; reactions are grouped by the subsystem or pathway that their identifiers have in BiGG, VMH, KEGG or MetaCyc, so a group may be only a fragment of its pathway.

1. Adenosyl cobinamide kinase (GTP), EC 2.7.1.156
   Adenosyl cobinamide + GTP => GDP + Adenosyl cobinamide phosphate + H+  (cytosol)
   Genes: SFHG_RS06685

2. sirohydrochlorin cobaltochelatase, irreversible, EC 4.99.1.3
   sirohydrochlorin + Co2+ => cobalt-precorrin 2 + H+  (cytosol)
   Genes: SFHG_RS06640

3. threonine-phosphate decarboxylase, EC 4.1.1.81
   L-Threonine O-3-phosphate + H+ => D-1-Aminopropan-2-ol O-phosphate + CO2  (cytosol)
   Genes: SFHG_RS04480

Subsystem: Vitamin B12 metabolism